Model Exported from COBRA Toolbox (emilpaulitz/PCM): lipid remodeling, cold stress (part 1 of 3)
Organism: an organism or community that the file does not name
306 reactions and 2 genes.

1. phytyl ester synthase, EC 2.3.1.-
   [FA0706] 18:1(9Z)-acp [Oleoyl-(acyl-carrier-protein)] [chloroplast] + [GL0201] DG(16:2(7Z,10Z)/16:2(7Z,10Z)) [chloroplastMembrane] + 0.459512 prot_G00093 [chloroplast] => holo-[acyl-carrier-protein] [chloroplast] + [GL0301] TG(16:2(7Z,10Z)_16:2(7Z,10Z)_18:1(9Z)) [plastoglobuli]
   Genes: ATN13_1G51210

2. phytyl ester synthase, EC 2.3.1.-
   [FA0706] 18:1(9Z)-acp [Oleoyl-(acyl-carrier-protein)] [chloroplast] + [GL0201] DG(16:2(7Z,10Z)/16:2(7Z,10Z)) [chloroplastMembrane] + 0.462156 prot_G00913 [chloroplast] => holo-[acyl-carrier-protein] [chloroplast] + [GL0301] TG(16:2(7Z,10Z)_16:2(7Z,10Z)_18:1(9Z)) [plastoglobuli]
   Genes: ATN13_3G35910

3. phytyl ester synthase, EC 2.3.1.-
   [FA0706] 18:1(9Z)-acp [Oleoyl-(acyl-carrier-protein)] [chloroplast] + [GL0201] DG(16:2(7Z,10Z)/16:3(7Z,10Z,13Z)) [chloroplastMembrane] + 0.459512 prot_G00093 [chloroplast] => holo-[acyl-carrier-protein] [chloroplast] + [GL0301] TG(16:2(7Z,10Z)_16:3(7Z,10Z,13Z)_18:1(9Z)) [plastoglobuli]
   Genes: ATN13_1G51210

4. phytyl ester synthase, EC 2.3.1.-
   [FA0706] 18:1(9Z)-acp [Oleoyl-(acyl-carrier-protein)] [chloroplast] + [GL0201] DG(16:2(7Z,10Z)/16:3(7Z,10Z,13Z)) [chloroplastMembrane] + 0.462156 prot_G00913 [chloroplast] => holo-[acyl-carrier-protein] [chloroplast] + [GL0301] TG(16:2(7Z,10Z)_16:3(7Z,10Z,13Z)_18:1(9Z)) [plastoglobuli]
   Genes: ATN13_3G35910

5. phytyl ester synthase, EC 2.3.1.-
   [FA0706] 18:1(9Z)-acp [Oleoyl-(acyl-carrier-protein)] [chloroplast] + [GL0201] DG(18:1(9Z)/16:0), prokaryotic [chloroplastMembrane] + 0.459512 prot_G00093 [chloroplast] => holo-[acyl-carrier-protein] [chloroplast] + [GL0301] TG(18:1(9Z)/16:0/18:1(9Z)) [plastoglobuli]
   Genes: ATN13_1G51210

6. phytyl ester synthase, EC 2.3.1.-
   [FA0706] 18:1(9Z)-acp [Oleoyl-(acyl-carrier-protein)] [chloroplast] + [GL0201] DG(18:1(9Z)/16:0), prokaryotic [chloroplastMembrane] + 0.462156 prot_G00913 [chloroplast] => holo-[acyl-carrier-protein] [chloroplast] + [GL0301] TG(18:1(9Z)/16:0/18:1(9Z)) [plastoglobuli]
   Genes: ATN13_3G35910

7. phytyl ester synthase, EC 2.3.1.-
   [FA0706] 18:1(9Z)-acp [Oleoyl-(acyl-carrier-protein)] [chloroplast] + [GL0201] DG(18:1(9Z)/16:1(7Z)), prokaryotic [chloroplastMembrane] + 0.459512 prot_G00093 [chloroplast] => holo-[acyl-carrier-protein] [chloroplast] + [GL0301] TG(18:1(9Z)/16:1(7Z)/18:1(9Z)) [plastoglobuli]
   Genes: ATN13_1G51210

8. phytyl ester synthase, EC 2.3.1.-
   [FA0706] 18:1(9Z)-acp [Oleoyl-(acyl-carrier-protein)] [chloroplast] + [GL0201] DG(18:1(9Z)/16:1(7Z)), prokaryotic [chloroplastMembrane] + 0.462156 prot_G00913 [chloroplast] => holo-[acyl-carrier-protein] [chloroplast] + [GL0301] TG(18:1(9Z)/16:1(7Z)/18:1(9Z)) [plastoglobuli]
   Genes: ATN13_3G35910

9. phytyl ester synthase, EC 2.3.1.-
   [FA0706] 18:1(9Z)-acp [Oleoyl-(acyl-carrier-protein)] [chloroplast] + [GL0201] DG(18:1(9Z)/16:2(7Z,10Z)), prokaryotic [chloroplastMembrane] + 0.459512 prot_G00093 [chloroplast] => holo-[acyl-carrier-protein] [chloroplast] + [GL0301] TG(18:1(9Z)/16:2(7Z,10Z)/18:1(9Z)) [plastoglobuli]
   Genes: ATN13_1G51210

10. phytyl ester synthase, EC 2.3.1.-
   [FA0706] 18:1(9Z)-acp [Oleoyl-(acyl-carrier-protein)] [chloroplast] + [GL0201] DG(18:1(9Z)/16:2(7Z,10Z)), prokaryotic [chloroplastMembrane] + 0.462156 prot_G00913 [chloroplast] => holo-[acyl-carrier-protein] [chloroplast] + [GL0301] TG(18:1(9Z)/16:2(7Z,10Z)/18:1(9Z)) [plastoglobuli]
   Genes: ATN13_3G35910

11. phytyl ester synthase, EC 2.3.1.-
   [FA0706] 18:1(9Z)-acp [Oleoyl-(acyl-carrier-protein)] [chloroplast] + [GL0201] DG(18:2(9Z,12Z)/16:1(7Z)), prokaryotic [chloroplastMembrane] + 0.459512 prot_G00093 [chloroplast] => holo-[acyl-carrier-protein] [chloroplast] + [GL0301] TG(16:1(7Z)_18:1(9Z)_18:2(9Z,12Z)) [plastoglobuli]
   Genes: ATN13_1G51210

12. phytyl ester synthase, EC 2.3.1.-
   [FA0706] 18:1(9Z)-acp [Oleoyl-(acyl-carrier-protein)] [chloroplast] + [GL0201] DG(18:2(9Z,12Z)/16:1(7Z)), prokaryotic [chloroplastMembrane] + 0.462156 prot_G00913 [chloroplast] => holo-[acyl-carrier-protein] [chloroplast] + [GL0301] TG(16:1(7Z)_18:1(9Z)_18:2(9Z,12Z)) [plastoglobuli]
   Genes: ATN13_3G35910

13. phytyl ester synthase, EC 2.3.1.-
   [FA0706] 18:1(9Z)-acp [Oleoyl-(acyl-carrier-protein)] [chloroplast] + [GL0201] DG(18:2(9Z,12Z)/16:2(7Z,10Z)), prokaryotic [chloroplastMembrane] + 0.459512 prot_G00093 [chloroplast] => holo-[acyl-carrier-protein] [chloroplast] + [GL0301] TG(16:2(7Z,10Z)_18:1(9Z)_18:2(9Z,12Z)) [plastoglobuli]
   Genes: ATN13_1G51210

14. phytyl ester synthase, EC 2.3.1.-
   [FA0706] 18:1(9Z)-acp [Oleoyl-(acyl-carrier-protein)] [chloroplast] + [GL0201] DG(18:2(9Z,12Z)/16:2(7Z,10Z)), prokaryotic [chloroplastMembrane] + 0.462156 prot_G00913 [chloroplast] => holo-[acyl-carrier-protein] [chloroplast] + [GL0301] TG(16:2(7Z,10Z)_18:1(9Z)_18:2(9Z,12Z)) [plastoglobuli]
   Genes: ATN13_3G35910

15. phytyl ester synthase, EC 2.3.1.-
   [FA0706] 18:1(9Z)-acp [Oleoyl-(acyl-carrier-protein)] [chloroplast] + [GL0201] DG(18:2(9Z,12Z)/16:3(7Z,10Z,13Z)), prokaryotic [chloroplastMembrane] + 0.459512 prot_G00093 [chloroplast] => holo-[acyl-carrier-protein] [chloroplast] + [GL0301] TG(16:3(7Z,10Z,13Z)_18:1(9Z)_18:2(9Z,12Z)) [plastoglobuli]
   Genes: ATN13_1G51210

16. phytyl ester synthase, EC 2.3.1.-
   [FA0706] 18:1(9Z)-acp [Oleoyl-(acyl-carrier-protein)] [chloroplast] + [GL0201] DG(18:2(9Z,12Z)/16:3(7Z,10Z,13Z)), prokaryotic [chloroplastMembrane] + 0.462156 prot_G00913 [chloroplast] => holo-[acyl-carrier-protein] [chloroplast] + [GL0301] TG(16:3(7Z,10Z,13Z)_18:1(9Z)_18:2(9Z,12Z)) [plastoglobuli]
   Genes: ATN13_3G35910

17. phytyl ester synthase, EC 2.3.1.-
   [FA0706] 18:1(9Z)-acp [Oleoyl-(acyl-carrier-protein)] [chloroplast] + [GL0201] DG(18:3(9Z,12Z,15Z)/16:2(7Z,10Z)), prokaryotic [chloroplastMembrane] + 0.459512 prot_G00093 [chloroplast] => holo-[acyl-carrier-protein] [chloroplast] + [GL0301] TG(16:2(7Z,10Z)_18:1(9Z)_18:3(9Z,12Z,15Z)) [plastoglobuli]
   Genes: ATN13_1G51210

18. phytyl ester synthase, EC 2.3.1.-
   [FA0706] 18:1(9Z)-acp [Oleoyl-(acyl-carrier-protein)] [chloroplast] + [GL0201] DG(18:3(9Z,12Z,15Z)/16:2(7Z,10Z)), prokaryotic [chloroplastMembrane] + 0.462156 prot_G00913 [chloroplast] => holo-[acyl-carrier-protein] [chloroplast] + [GL0301] TG(16:2(7Z,10Z)_18:1(9Z)_18:3(9Z,12Z,15Z)) [plastoglobuli]
   Genes: ATN13_3G35910

19. phytyl ester synthase, EC 2.3.1.-
   [FA0706] 16:0-acp [Hexadecanoyl-[acyl-carrier-protein]] [chloroplast] + [GL0201] DG(18:1(9Z)/16:2(7Z,10Z)), prokaryotic [chloroplastMembrane] + 0.459512 prot_G00093 [chloroplast] => holo-[acyl-carrier-protein] [chloroplast] + [GL0301] TG(16:0_16:2(7Z,10Z)_18:1(9Z)) [plastoglobuli]
   Genes: ATN13_1G51210

20. phytyl ester synthase, EC 2.3.1.-
   [FA0706] 16:0-acp [Hexadecanoyl-[acyl-carrier-protein]] [chloroplast] + [GL0201] DG(18:1(9Z)/16:2(7Z,10Z)), prokaryotic [chloroplastMembrane] + 0.462156 prot_G00913 [chloroplast] => holo-[acyl-carrier-protein] [chloroplast] + [GL0301] TG(16:0_16:2(7Z,10Z)_18:1(9Z)) [plastoglobuli]
   Genes: ATN13_3G35910

21. phytyl ester synthase, EC 2.3.1.-
   [FA0706] 18:1(9Z)-acp [Oleoyl-(acyl-carrier-protein)] [chloroplast] + [GL0201] DG(18:3(9Z,12Z,15Z)/16:3(7Z,10Z,13Z)), prokaryotic [chloroplastMembrane] + 0.459512 prot_G00093 [chloroplast] => holo-[acyl-carrier-protein] [chloroplast] + [GL0301] TG(18:3(9Z,12Z,15Z)/16:3(7Z,10Z,13Z)/18:1(9Z)) [plastoglobuli]
   Genes: ATN13_1G51210

22. phytyl ester synthase, EC 2.3.1.-
   [FA0706] 18:1(9Z)-acp [Oleoyl-(acyl-carrier-protein)] [chloroplast] + [GL0201] DG(18:3(9Z,12Z,15Z)/16:3(7Z,10Z,13Z)), prokaryotic [chloroplastMembrane] + 0.462156 prot_G00913 [chloroplast] => holo-[acyl-carrier-protein] [chloroplast] + [GL0301] TG(18:3(9Z,12Z,15Z)/16:3(7Z,10Z,13Z)/18:1(9Z)) [plastoglobuli]
   Genes: ATN13_3G35910

23. phytyl ester synthase, EC 2.3.1.-
   [FA0706] 18:1(9Z)-acp [Oleoyl-(acyl-carrier-protein)] [chloroplast] + [GL0201] DG(18:1(9Z)_18:2(9Z,12Z)) [chloroplastMembrane] + 0.459512 prot_G00093 [chloroplast] => holo-[acyl-carrier-protein] [chloroplast] + [GL0301] TG(18:1(9Z)/18:2(9Z,12Z)/18:1(9Z)) [plastoglobuli]
   Genes: ATN13_1G51210

24. phytyl ester synthase, EC 2.3.1.-
   [FA0706] 18:1(9Z)-acp [Oleoyl-(acyl-carrier-protein)] [chloroplast] + [GL0201] DG(18:1(9Z)_18:2(9Z,12Z)) [chloroplastMembrane] + 0.462156 prot_G00913 [chloroplast] => holo-[acyl-carrier-protein] [chloroplast] + [GL0301] TG(18:1(9Z)/18:2(9Z,12Z)/18:1(9Z)) [plastoglobuli]
   Genes: ATN13_3G35910

25. phytyl ester synthase, EC 2.3.1.-
   [FA0706] 18:1(9Z)-acp [Oleoyl-(acyl-carrier-protein)] [chloroplast] + [GL0201] DG(18:2(9Z,12Z)/18:2(9Z,12Z)) [chloroplastMembrane] + 0.459512 prot_G00093 [chloroplast] => holo-[acyl-carrier-protein] [chloroplast] + [GL0301] TG(18:1(9Z)_18:2(9Z,12Z)_18:2(9Z,12Z)) [plastoglobuli]
   Genes: ATN13_1G51210

26. phytyl ester synthase, EC 2.3.1.-
   [FA0706] 18:1(9Z)-acp [Oleoyl-(acyl-carrier-protein)] [chloroplast] + [GL0201] DG(18:2(9Z,12Z)/18:2(9Z,12Z)) [chloroplastMembrane] + 0.462156 prot_G00913 [chloroplast] => holo-[acyl-carrier-protein] [chloroplast] + [GL0301] TG(18:1(9Z)_18:2(9Z,12Z)_18:2(9Z,12Z)) [plastoglobuli]
   Genes: ATN13_3G35910

27. phytyl ester synthase, EC 2.3.1.-
   [FA0706] 18:1(9Z)-acp [Oleoyl-(acyl-carrier-protein)] [chloroplast] + [GL0201] DG(18:3(9Z,12Z,15Z)/18:3(9Z,12Z,15Z)) [chloroplastMembrane] + 0.459512 prot_G00093 [chloroplast] => holo-[acyl-carrier-protein] [chloroplast] + [GL0301] TG(18:3(9Z,12Z,15Z)/18:3(9Z,12Z,15Z)/18:1(9Z)) [plastoglobuli]
   Genes: ATN13_1G51210

28. phytyl ester synthase, EC 2.3.1.-
   [FA0706] 18:1(9Z)-acp [Oleoyl-(acyl-carrier-protein)] [chloroplast] + [GL0201] DG(18:3(9Z,12Z,15Z)/18:3(9Z,12Z,15Z)) [chloroplastMembrane] + 0.462156 prot_G00913 [chloroplast] => holo-[acyl-carrier-protein] [chloroplast] + [GL0301] TG(18:3(9Z,12Z,15Z)/18:3(9Z,12Z,15Z)/18:1(9Z)) [plastoglobuli]
   Genes: ATN13_3G35910

29. phytyl ester synthase, EC 2.3.1.-
   [FA0705] CoA 18:2(9Z,12Z) [Linoleoyl-CoA] [chloroplastMembrane] + [GL0201] DG(16:0/16:0) [chloroplastMembrane] + 0.459512 prot_G00093 [chloroplast] => Coenzyme A [chloroplast] + [GL0301] TG(16:0/16:0/18:2(9Z,12Z)) [plastoglobuli]
   Genes: ATN13_1G51210

30. phytyl ester synthase, EC 2.3.1.-
   [FA0705] CoA 18:2(9Z,12Z) [Linoleoyl-CoA] [chloroplastMembrane] + [GL0201] DG(16:0/16:0) [chloroplastMembrane] + 0.462156 prot_G00913 [chloroplast] => Coenzyme A [chloroplast] + [GL0301] TG(16:0/16:0/18:2(9Z,12Z)) [plastoglobuli]
   Genes: ATN13_3G35910

31. phytyl ester synthase, EC 2.3.1.-
   [FA0705] CoA 18:2(9Z,12Z) [Linoleoyl-CoA] [chloroplastMembrane] + [GL0201] DG(16:1(7Z)_16:0) [chloroplastMembrane] + 0.459512 prot_G00093 [chloroplast] => Coenzyme A [chloroplast] + [GL0301] TG(16:0_16:1(7Z)_18:2(9Z,12Z)) [plastoglobuli]
   Genes: ATN13_1G51210

32. phytyl ester synthase, EC 2.3.1.-
   [FA0705] CoA 18:2(9Z,12Z) [Linoleoyl-CoA] [chloroplastMembrane] + [GL0201] DG(16:1(7Z)_16:0) [chloroplastMembrane] + 0.462156 prot_G00913 [chloroplast] => Coenzyme A [chloroplast] + [GL0301] TG(16:0_16:1(7Z)_18:2(9Z,12Z)) [plastoglobuli]
   Genes: ATN13_3G35910

33. phytyl ester synthase, EC 2.3.1.-
   [FA0705] CoA 18:2(9Z,12Z) [Linoleoyl-CoA] [chloroplastMembrane] + [GL0201] DG(16:1(7Z)/16:1(7Z)) [chloroplastMembrane] + 0.459512 prot_G00093 [chloroplast] => Coenzyme A [chloroplast] + [GL0301] TG(16:1(7Z)_16:1(7Z)_18:2(9Z,12Z)) [plastoglobuli]
   Genes: ATN13_1G51210

34. phytyl ester synthase, EC 2.3.1.-
   [FA0705] CoA 18:2(9Z,12Z) [Linoleoyl-CoA] [chloroplastMembrane] + [GL0201] DG(16:1(7Z)/16:1(7Z)) [chloroplastMembrane] + 0.462156 prot_G00913 [chloroplast] => Coenzyme A [chloroplast] + [GL0301] TG(16:1(7Z)_16:1(7Z)_18:2(9Z,12Z)) [plastoglobuli]
   Genes: ATN13_3G35910

35. phytyl ester synthase, EC 2.3.1.-
   [FA0705] CoA 18:2(9Z,12Z) [Linoleoyl-CoA] [chloroplastMembrane] + [GL0201] DG(16:1(7Z)_16:2(7Z,10Z)) [chloroplastMembrane] + 0.459512 prot_G00093 [chloroplast] => Coenzyme A [chloroplast] + [GL0301] TG(16:1(7Z)_16:2(7Z,10Z)_18:2(9Z,12Z)) [plastoglobuli]
   Genes: ATN13_1G51210

36. phytyl ester synthase, EC 2.3.1.-
   [FA0705] CoA 18:2(9Z,12Z) [Linoleoyl-CoA] [chloroplastMembrane] + [GL0201] DG(16:1(7Z)_16:2(7Z,10Z)) [chloroplastMembrane] + 0.462156 prot_G00913 [chloroplast] => Coenzyme A [chloroplast] + [GL0301] TG(16:1(7Z)_16:2(7Z,10Z)_18:2(9Z,12Z)) [plastoglobuli]
   Genes: ATN13_3G35910

37. phytyl ester synthase, EC 2.3.1.-
   [FA0705] CoA 18:2(9Z,12Z) [Linoleoyl-CoA] [chloroplastMembrane] + [GL0201] DG(16:2(7Z,10Z)/16:2(7Z,10Z)) [chloroplastMembrane] + 0.459512 prot_G00093 [chloroplast] => Coenzyme A [chloroplast] + [GL0301] TG(16:2(7Z,10Z)_16:2(7Z,10Z)_18:2(9Z,12Z)) [plastoglobuli]
   Genes: ATN13_1G51210

38. phytyl ester synthase, EC 2.3.1.-
   [FA0705] CoA 18:2(9Z,12Z) [Linoleoyl-CoA] [chloroplastMembrane] + [GL0201] DG(16:2(7Z,10Z)/16:2(7Z,10Z)) [chloroplastMembrane] + 0.462156 prot_G00913 [chloroplast] => Coenzyme A [chloroplast] + [GL0301] TG(16:2(7Z,10Z)_16:2(7Z,10Z)_18:2(9Z,12Z)) [plastoglobuli]
   Genes: ATN13_3G35910

39. phytyl ester synthase, EC 2.3.1.-
   [FA0706] 16:0-acp [Hexadecanoyl-[acyl-carrier-protein]] [chloroplast] + [GL0201] DG(18:2(9Z,12Z)/16:1(7Z)), prokaryotic [chloroplastMembrane] + 0.459512 prot_G00093 [chloroplast] => holo-[acyl-carrier-protein] [chloroplast] + [GL0301] TG(16:0_16:1(7Z)_18:2(9Z,12Z)) [plastoglobuli]
   Genes: ATN13_1G51210

40. phytyl ester synthase, EC 2.3.1.-
   [FA0706] 16:0-acp [Hexadecanoyl-[acyl-carrier-protein]] [chloroplast] + [GL0201] DG(18:2(9Z,12Z)/16:1(7Z)), prokaryotic [chloroplastMembrane] + 0.462156 prot_G00913 [chloroplast] => holo-[acyl-carrier-protein] [chloroplast] + [GL0301] TG(16:0_16:1(7Z)_18:2(9Z,12Z)) [plastoglobuli]
   Genes: ATN13_3G35910

41. phytyl ester synthase, EC 2.3.1.-
   [FA0705] CoA 18:2(9Z,12Z) [Linoleoyl-CoA] [chloroplastMembrane] + [GL0201] DG(16:2(7Z,10Z)/16:3(7Z,10Z,13Z)) [chloroplastMembrane] + 0.459512 prot_G00093 [chloroplast] => Coenzyme A [chloroplast] + [GL0301] TG(16:2(7Z,10Z)_16:3(7Z,10Z,13Z)_18:2(9Z,12Z)) [plastoglobuli]
   Genes: ATN13_1G51210

42. phytyl ester synthase, EC 2.3.1.-
   [FA0705] CoA 18:2(9Z,12Z) [Linoleoyl-CoA] [chloroplastMembrane] + [GL0201] DG(16:2(7Z,10Z)/16:3(7Z,10Z,13Z)) [chloroplastMembrane] + 0.462156 prot_G00913 [chloroplast] => Coenzyme A [chloroplast] + [GL0301] TG(16:2(7Z,10Z)_16:3(7Z,10Z,13Z)_18:2(9Z,12Z)) [plastoglobuli]
   Genes: ATN13_3G35910

43. phytyl ester synthase, EC 2.3.1.-
   [FA0705] CoA 18:2(9Z,12Z) [Linoleoyl-CoA] [chloroplastMembrane] + [GL0201] DG(18:1(9Z)/16:0), prokaryotic [chloroplastMembrane] + 0.459512 prot_G00093 [chloroplast] => Coenzyme A [chloroplast] + [GL0301] TG(16:0_18:1(9Z)_18:2(9Z,12Z)) [plastoglobuli]
   Genes: ATN13_1G51210

44. phytyl ester synthase, EC 2.3.1.-
   [FA0705] CoA 18:2(9Z,12Z) [Linoleoyl-CoA] [chloroplastMembrane] + [GL0201] DG(18:1(9Z)/16:0), prokaryotic [chloroplastMembrane] + 0.462156 prot_G00913 [chloroplast] => Coenzyme A [chloroplast] + [GL0301] TG(16:0_18:1(9Z)_18:2(9Z,12Z)) [plastoglobuli]
   Genes: ATN13_3G35910

45. phytyl ester synthase, EC 2.3.1.-
   [FA0705] CoA 18:2(9Z,12Z) [Linoleoyl-CoA] [chloroplastMembrane] + [GL0201] DG(18:1(9Z)/16:1(7Z)), prokaryotic [chloroplastMembrane] + 0.459512 prot_G00093 [chloroplast] => Coenzyme A [chloroplast] + [GL0301] TG(16:1(7Z)_18:1(9Z)_18:2(9Z,12Z)) [plastoglobuli]
   Genes: ATN13_1G51210

46. phytyl ester synthase, EC 2.3.1.-
   [FA0705] CoA 18:2(9Z,12Z) [Linoleoyl-CoA] [chloroplastMembrane] + [GL0201] DG(18:1(9Z)/16:1(7Z)), prokaryotic [chloroplastMembrane] + 0.462156 prot_G00913 [chloroplast] => Coenzyme A [chloroplast] + [GL0301] TG(16:1(7Z)_18:1(9Z)_18:2(9Z,12Z)) [plastoglobuli]
   Genes: ATN13_3G35910

47. phytyl ester synthase, EC 2.3.1.-
   [FA0705] CoA 18:2(9Z,12Z) [Linoleoyl-CoA] [chloroplastMembrane] + [GL0201] DG(18:1(9Z)/16:2(7Z,10Z)), prokaryotic [chloroplastMembrane] + 0.459512 prot_G00093 [chloroplast] => Coenzyme A [chloroplast] + [GL0301] TG(16:2(7Z,10Z)_18:1(9Z)_18:2(9Z,12Z)) [plastoglobuli]
   Genes: ATN13_1G51210

48. phytyl ester synthase, EC 2.3.1.-
   [FA0705] CoA 18:2(9Z,12Z) [Linoleoyl-CoA] [chloroplastMembrane] + [GL0201] DG(18:1(9Z)/16:2(7Z,10Z)), prokaryotic [chloroplastMembrane] + 0.462156 prot_G00913 [chloroplast] => Coenzyme A [chloroplast] + [GL0301] TG(16:2(7Z,10Z)_18:1(9Z)_18:2(9Z,12Z)) [plastoglobuli]
   Genes: ATN13_3G35910

49. phytyl ester synthase, EC 2.3.1.-
   [FA0705] CoA 18:2(9Z,12Z) [Linoleoyl-CoA] [chloroplastMembrane] + [GL0201] DG(18:2(9Z,12Z)/16:1(7Z)), prokaryotic [chloroplastMembrane] + 0.459512 prot_G00093 [chloroplast] => Coenzyme A [chloroplast] + [GL0301] TG(16:1(7Z)_18:2(9Z,12Z)_18:2(9Z,12Z)) [plastoglobuli]
   Genes: ATN13_1G51210

50. phytyl ester synthase, EC 2.3.1.-
   [FA0705] CoA 18:2(9Z,12Z) [Linoleoyl-CoA] [chloroplastMembrane] + [GL0201] DG(18:2(9Z,12Z)/16:1(7Z)), prokaryotic [chloroplastMembrane] + 0.462156 prot_G00913 [chloroplast] => Coenzyme A [chloroplast] + [GL0301] TG(16:1(7Z)_18:2(9Z,12Z)_18:2(9Z,12Z)) [plastoglobuli]
   Genes: ATN13_3G35910

51. phytyl ester synthase, EC 2.3.1.-
   [FA0705] CoA 18:2(9Z,12Z) [Linoleoyl-CoA] [chloroplastMembrane] + [GL0201] DG(18:2(9Z,12Z)/16:2(7Z,10Z)), prokaryotic [chloroplastMembrane] + 0.459512 prot_G00093 [chloroplast] => Coenzyme A [chloroplast] + [GL0301] TG(16:2(7Z,10Z)_18:2(9Z,12Z)_18:2(9Z,12Z)) [plastoglobuli]
   Genes: ATN13_1G51210

52. phytyl ester synthase, EC 2.3.1.-
   [FA0705] CoA 18:2(9Z,12Z) [Linoleoyl-CoA] [chloroplastMembrane] + [GL0201] DG(18:2(9Z,12Z)/16:2(7Z,10Z)), prokaryotic [chloroplastMembrane] + 0.462156 prot_G00913 [chloroplast] => Coenzyme A [chloroplast] + [GL0301] TG(16:2(7Z,10Z)_18:2(9Z,12Z)_18:2(9Z,12Z)) [plastoglobuli]
   Genes: ATN13_3G35910

53. phytyl ester synthase, EC 2.3.1.-
   [FA0705] CoA 18:2(9Z,12Z) [Linoleoyl-CoA] [chloroplastMembrane] + [GL0201] DG(18:2(9Z,12Z)/16:3(7Z,10Z,13Z)), prokaryotic [chloroplastMembrane] + 0.459512 prot_G00093 [chloroplast] => Coenzyme A [chloroplast] + [GL0301] TG(16:3(7Z,10Z,13Z)_18:2(9Z,12Z)_18:2(9Z,12Z)) [plastoglobuli]
   Genes: ATN13_1G51210

54. phytyl ester synthase, EC 2.3.1.-
   [FA0705] CoA 18:2(9Z,12Z) [Linoleoyl-CoA] [chloroplastMembrane] + [GL0201] DG(18:2(9Z,12Z)/16:3(7Z,10Z,13Z)), prokaryotic [chloroplastMembrane] + 0.462156 prot_G00913 [chloroplast] => Coenzyme A [chloroplast] + [GL0301] TG(16:3(7Z,10Z,13Z)_18:2(9Z,12Z)_18:2(9Z,12Z)) [plastoglobuli]
   Genes: ATN13_3G35910

55. phytyl ester synthase, EC 2.3.1.-
   [FA0705] CoA 18:2(9Z,12Z) [Linoleoyl-CoA] [chloroplastMembrane] + [GL0201] DG(18:3(9Z,12Z,15Z)/16:2(7Z,10Z)), prokaryotic [chloroplastMembrane] + 0.459512 prot_G00093 [chloroplast] => Coenzyme A [chloroplast] + [GL0301] TG(16:2(7Z,10Z)_18:2(9Z,12Z)_18:3(9Z,12Z,15Z)) [plastoglobuli]
   Genes: ATN13_1G51210

56. phytyl ester synthase, EC 2.3.1.-
   [FA0705] CoA 18:2(9Z,12Z) [Linoleoyl-CoA] [chloroplastMembrane] + [GL0201] DG(18:3(9Z,12Z,15Z)/16:2(7Z,10Z)), prokaryotic [chloroplastMembrane] + 0.462156 prot_G00913 [chloroplast] => Coenzyme A [chloroplast] + [GL0301] TG(16:2(7Z,10Z)_18:2(9Z,12Z)_18:3(9Z,12Z,15Z)) [plastoglobuli]
   Genes: ATN13_3G35910

57. phytyl ester synthase, EC 2.3.1.-
   [FA0705] CoA 18:2(9Z,12Z) [Linoleoyl-CoA] [chloroplastMembrane] + [GL0201] DG(18:3(9Z,12Z,15Z)/16:3(7Z,10Z,13Z)), prokaryotic [chloroplastMembrane] + 0.459512 prot_G00093 [chloroplast] => Coenzyme A [chloroplast] + [GL0301] TG(16:3(7Z,10Z,13Z)_18:2(9Z,12Z)_18:3(9Z,12Z,15Z)) [plastoglobuli]
   Genes: ATN13_1G51210

58. phytyl ester synthase, EC 2.3.1.-
   [FA0705] CoA 18:2(9Z,12Z) [Linoleoyl-CoA] [chloroplastMembrane] + [GL0201] DG(18:3(9Z,12Z,15Z)/16:3(7Z,10Z,13Z)), prokaryotic [chloroplastMembrane] + 0.462156 prot_G00913 [chloroplast] => Coenzyme A [chloroplast] + [GL0301] TG(16:3(7Z,10Z,13Z)_18:2(9Z,12Z)_18:3(9Z,12Z,15Z)) [plastoglobuli]
   Genes: ATN13_3G35910

59. phytyl ester synthase, EC 2.3.1.-
   [FA0706] 16:0-acp [Hexadecanoyl-[acyl-carrier-protein]] [chloroplast] + [GL0201] DG(18:2(9Z,12Z)/16:2(7Z,10Z)), prokaryotic [chloroplastMembrane] + 0.459512 prot_G00093 [chloroplast] => holo-[acyl-carrier-protein] [chloroplast] + [GL0301] TG(18:2(9Z,12Z)/16:2(7Z,10Z)/16:0) [plastoglobuli]
   Genes: ATN13_1G51210

60. phytyl ester synthase, EC 2.3.1.-
   [FA0706] 16:0-acp [Hexadecanoyl-[acyl-carrier-protein]] [chloroplast] + [GL0201] DG(18:2(9Z,12Z)/16:2(7Z,10Z)), prokaryotic [chloroplastMembrane] + 0.462156 prot_G00913 [chloroplast] => holo-[acyl-carrier-protein] [chloroplast] + [GL0301] TG(18:2(9Z,12Z)/16:2(7Z,10Z)/16:0) [plastoglobuli]
   Genes: ATN13_3G35910

61. phytyl ester synthase, EC 2.3.1.-
   [FA0705] CoA 18:2(9Z,12Z) [Linoleoyl-CoA] [chloroplastMembrane] + [GL0201] DG(18:1(9Z)_18:2(9Z,12Z)) [chloroplastMembrane] + 0.459512 prot_G00093 [chloroplast] => Coenzyme A [chloroplast] + [GL0301] TG(18:1(9Z)_18:2(9Z,12Z)_18:2(9Z,12Z)) [plastoglobuli]
   Genes: ATN13_1G51210

62. phytyl ester synthase, EC 2.3.1.-
   [FA0705] CoA 18:2(9Z,12Z) [Linoleoyl-CoA] [chloroplastMembrane] + [GL0201] DG(18:1(9Z)_18:2(9Z,12Z)) [chloroplastMembrane] + 0.462156 prot_G00913 [chloroplast] => Coenzyme A [chloroplast] + [GL0301] TG(18:1(9Z)_18:2(9Z,12Z)_18:2(9Z,12Z)) [plastoglobuli]
   Genes: ATN13_3G35910

63. phytyl ester synthase, EC 2.3.1.-
   [FA0705] CoA 18:2(9Z,12Z) [Linoleoyl-CoA] [chloroplastMembrane] + [GL0201] DG(18:2(9Z,12Z)/18:2(9Z,12Z)) [chloroplastMembrane] + 0.459512 prot_G00093 [chloroplast] => Coenzyme A [chloroplast] + [GL0301] TG(18:2(9Z,12Z)/18:2(9Z,12Z)/18:2(9Z,12Z)) [plastoglobuli]
   Genes: ATN13_1G51210

64. phytyl ester synthase, EC 2.3.1.-
   [FA0705] CoA 18:2(9Z,12Z) [Linoleoyl-CoA] [chloroplastMembrane] + [GL0201] DG(18:2(9Z,12Z)/18:2(9Z,12Z)) [chloroplastMembrane] + 0.462156 prot_G00913 [chloroplast] => Coenzyme A [chloroplast] + [GL0301] TG(18:2(9Z,12Z)/18:2(9Z,12Z)/18:2(9Z,12Z)) [plastoglobuli]
   Genes: ATN13_3G35910

65. phytyl ester synthase, EC 2.3.1.-
   [FA0705] CoA 18:2(9Z,12Z) [Linoleoyl-CoA] [chloroplastMembrane] + [GL0201] DG(18:3(9Z,12Z,15Z)/18:3(9Z,12Z,15Z)) [chloroplastMembrane] + 0.459512 prot_G00093 [chloroplast] => Coenzyme A [chloroplast] + [GL0301] TG(18:2(9Z,12Z)_18:3(9Z,12Z,15Z)_18:3(9Z,12Z,15Z)) [plastoglobuli]
   Genes: ATN13_1G51210

66. phytyl ester synthase, EC 2.3.1.-
   [FA0705] CoA 18:2(9Z,12Z) [Linoleoyl-CoA] [chloroplastMembrane] + [GL0201] DG(18:3(9Z,12Z,15Z)/18:3(9Z,12Z,15Z)) [chloroplastMembrane] + 0.462156 prot_G00913 [chloroplast] => Coenzyme A [chloroplast] + [GL0301] TG(18:2(9Z,12Z)_18:3(9Z,12Z,15Z)_18:3(9Z,12Z,15Z)) [plastoglobuli]
   Genes: ATN13_3G35910

67. phytyl ester synthase, EC 2.3.1.-
   [FA0705] CoA 18:3(9Z,12Z,15Z) [Linolenoyl-CoA] [chloroplastMembrane] + [GL0201] DG(16:0/16:0) [chloroplastMembrane] + 0.459512 prot_G00093 [chloroplast] => Coenzyme A [chloroplast] + [GL0301] TG(16:0_16:0_18:3(9Z,12Z,15Z)) [plastoglobuli]
   Genes: ATN13_1G51210

68. phytyl ester synthase, EC 2.3.1.-
   [FA0705] CoA 18:3(9Z,12Z,15Z) [Linolenoyl-CoA] [chloroplastMembrane] + [GL0201] DG(16:0/16:0) [chloroplastMembrane] + 0.462156 prot_G00913 [chloroplast] => Coenzyme A [chloroplast] + [GL0301] TG(16:0_16:0_18:3(9Z,12Z,15Z)) [plastoglobuli]
   Genes: ATN13_3G35910

69. phytyl ester synthase, EC 2.3.1.-
   [FA0705] CoA 18:3(9Z,12Z,15Z) [Linolenoyl-CoA] [chloroplastMembrane] + [GL0201] DG(16:1(7Z)_16:0) [chloroplastMembrane] + 0.459512 prot_G00093 [chloroplast] => Coenzyme A [chloroplast] + [GL0301] TG(16:0_16:1(7Z)_18:3(9Z,12Z,15Z)) [plastoglobuli]
   Genes: ATN13_1G51210

70. phytyl ester synthase, EC 2.3.1.-
   [FA0705] CoA 18:3(9Z,12Z,15Z) [Linolenoyl-CoA] [chloroplastMembrane] + [GL0201] DG(16:1(7Z)_16:0) [chloroplastMembrane] + 0.462156 prot_G00913 [chloroplast] => Coenzyme A [chloroplast] + [GL0301] TG(16:0_16:1(7Z)_18:3(9Z,12Z,15Z)) [plastoglobuli]
   Genes: ATN13_3G35910

71. phytyl ester synthase, EC 2.3.1.-
   [FA0705] CoA 18:3(9Z,12Z,15Z) [Linolenoyl-CoA] [chloroplastMembrane] + [GL0201] DG(16:1(7Z)/16:1(7Z)) [chloroplastMembrane] + 0.459512 prot_G00093 [chloroplast] => Coenzyme A [chloroplast] + [GL0301] TG(16:1(7Z)/16:1(7Z)/18:3(9Z,12Z,15Z)) [plastoglobuli]
   Genes: ATN13_1G51210

72. phytyl ester synthase, EC 2.3.1.-
   [FA0705] CoA 18:3(9Z,12Z,15Z) [Linolenoyl-CoA] [chloroplastMembrane] + [GL0201] DG(16:1(7Z)/16:1(7Z)) [chloroplastMembrane] + 0.462156 prot_G00913 [chloroplast] => Coenzyme A [chloroplast] + [GL0301] TG(16:1(7Z)/16:1(7Z)/18:3(9Z,12Z,15Z)) [plastoglobuli]
   Genes: ATN13_3G35910

73. phytyl ester synthase, EC 2.3.1.-
   [FA0705] CoA 18:3(9Z,12Z,15Z) [Linolenoyl-CoA] [chloroplastMembrane] + [GL0201] DG(16:1(7Z)_16:2(7Z,10Z)) [chloroplastMembrane] + 0.459512 prot_G00093 [chloroplast] => Coenzyme A [chloroplast] + [GL0301] TG(16:1(7Z)_16:2(7Z,10Z)_18:3(9Z,12Z,15Z)) [plastoglobuli]
   Genes: ATN13_1G51210

74. phytyl ester synthase, EC 2.3.1.-
   [FA0705] CoA 18:3(9Z,12Z,15Z) [Linolenoyl-CoA] [chloroplastMembrane] + [GL0201] DG(16:1(7Z)_16:2(7Z,10Z)) [chloroplastMembrane] + 0.462156 prot_G00913 [chloroplast] => Coenzyme A [chloroplast] + [GL0301] TG(16:1(7Z)_16:2(7Z,10Z)_18:3(9Z,12Z,15Z)) [plastoglobuli]
   Genes: ATN13_3G35910

75. phytyl ester synthase, EC 2.3.1.-
   [FA0705] CoA 18:3(9Z,12Z,15Z) [Linolenoyl-CoA] [chloroplastMembrane] + [GL0201] DG(16:2(7Z,10Z)/16:2(7Z,10Z)) [chloroplastMembrane] + 0.459512 prot_G00093 [chloroplast] => Coenzyme A [chloroplast] + [GL0301] TG(16:2(7Z,10Z)_16:2(7Z,10Z)_18:3(9Z,12Z,15Z)) [plastoglobuli]
   Genes: ATN13_1G51210

76. phytyl ester synthase, EC 2.3.1.-
   [FA0705] CoA 18:3(9Z,12Z,15Z) [Linolenoyl-CoA] [chloroplastMembrane] + [GL0201] DG(16:2(7Z,10Z)/16:2(7Z,10Z)) [chloroplastMembrane] + 0.462156 prot_G00913 [chloroplast] => Coenzyme A [chloroplast] + [GL0301] TG(16:2(7Z,10Z)_16:2(7Z,10Z)_18:3(9Z,12Z,15Z)) [plastoglobuli]
   Genes: ATN13_3G35910

77. phytyl ester synthase, EC 2.3.1.-
   [FA0705] CoA 18:3(9Z,12Z,15Z) [Linolenoyl-CoA] [chloroplastMembrane] + [GL0201] DG(16:2(7Z,10Z)/16:3(7Z,10Z,13Z)) [chloroplastMembrane] + 0.459512 prot_G00093 [chloroplast] => Coenzyme A [chloroplast] + [GL0301] TG(16:2(7Z,10Z)_16:3(7Z,10Z,13Z)_18:3(9Z,12Z,15Z)) [plastoglobuli]
   Genes: ATN13_1G51210

78. phytyl ester synthase, EC 2.3.1.-
   [FA0705] CoA 18:3(9Z,12Z,15Z) [Linolenoyl-CoA] [chloroplastMembrane] + [GL0201] DG(16:2(7Z,10Z)/16:3(7Z,10Z,13Z)) [chloroplastMembrane] + 0.462156 prot_G00913 [chloroplast] => Coenzyme A [chloroplast] + [GL0301] TG(16:2(7Z,10Z)_16:3(7Z,10Z,13Z)_18:3(9Z,12Z,15Z)) [plastoglobuli]
   Genes: ATN13_3G35910

79. phytyl ester synthase, EC 2.3.1.-
   [FA0706] 16:0-acp [Hexadecanoyl-[acyl-carrier-protein]] [chloroplast] + [GL0201] DG(18:2(9Z,12Z)/16:3(7Z,10Z,13Z)), prokaryotic [chloroplastMembrane] + 0.459512 prot_G00093 [chloroplast] => holo-[acyl-carrier-protein] [chloroplast] + [GL0301] TG(18:2(9Z,12Z)/16:3(7Z,10Z,13Z)/16:0) [plastoglobuli]
   Genes: ATN13_1G51210

80. phytyl ester synthase, EC 2.3.1.-
   [FA0706] 16:0-acp [Hexadecanoyl-[acyl-carrier-protein]] [chloroplast] + [GL0201] DG(18:2(9Z,12Z)/16:3(7Z,10Z,13Z)), prokaryotic [chloroplastMembrane] + 0.462156 prot_G00913 [chloroplast] => holo-[acyl-carrier-protein] [chloroplast] + [GL0301] TG(18:2(9Z,12Z)/16:3(7Z,10Z,13Z)/16:0) [plastoglobuli]
   Genes: ATN13_3G35910

81. phytyl ester synthase, EC 2.3.1.-
   [FA0705] CoA 18:3(9Z,12Z,15Z) [Linolenoyl-CoA] [chloroplastMembrane] + [GL0201] DG(18:1(9Z)/16:0), prokaryotic [chloroplastMembrane] + 0.459512 prot_G00093 [chloroplast] => Coenzyme A [chloroplast] + [GL0301] TG(16:0_18:1(9Z)_18:3(9Z,12Z,15Z)) [plastoglobuli]
   Genes: ATN13_1G51210

82. phytyl ester synthase, EC 2.3.1.-
   [FA0705] CoA 18:3(9Z,12Z,15Z) [Linolenoyl-CoA] [chloroplastMembrane] + [GL0201] DG(18:1(9Z)/16:0), prokaryotic [chloroplastMembrane] + 0.462156 prot_G00913 [chloroplast] => Coenzyme A [chloroplast] + [GL0301] TG(16:0_18:1(9Z)_18:3(9Z,12Z,15Z)) [plastoglobuli]
   Genes: ATN13_3G35910

83. phytyl ester synthase, EC 2.3.1.-
   [FA0705] CoA 18:3(9Z,12Z,15Z) [Linolenoyl-CoA] [chloroplastMembrane] + [GL0201] DG(18:1(9Z)/16:1(7Z)), prokaryotic [chloroplastMembrane] + 0.459512 prot_G00093 [chloroplast] => Coenzyme A [chloroplast] + [GL0301] TG(18:1(9Z)/16:1(7Z)/18:3(9Z,12Z,15Z)) [plastoglobuli]
   Genes: ATN13_1G51210

84. phytyl ester synthase, EC 2.3.1.-
   [FA0705] CoA 18:3(9Z,12Z,15Z) [Linolenoyl-CoA] [chloroplastMembrane] + [GL0201] DG(18:1(9Z)/16:1(7Z)), prokaryotic [chloroplastMembrane] + 0.462156 prot_G00913 [chloroplast] => Coenzyme A [chloroplast] + [GL0301] TG(18:1(9Z)/16:1(7Z)/18:3(9Z,12Z,15Z)) [plastoglobuli]
   Genes: ATN13_3G35910

85. phytyl ester synthase, EC 2.3.1.-
   [FA0705] CoA 18:3(9Z,12Z,15Z) [Linolenoyl-CoA] [chloroplastMembrane] + [GL0201] DG(18:1(9Z)/16:2(7Z,10Z)), prokaryotic [chloroplastMembrane] + 0.459512 prot_G00093 [chloroplast] => Coenzyme A [chloroplast] + [GL0301] TG(16:2(7Z,10Z)_18:1(9Z)_18:3(9Z,12Z,15Z)) [plastoglobuli]
   Genes: ATN13_1G51210

86. phytyl ester synthase, EC 2.3.1.-
   [FA0705] CoA 18:3(9Z,12Z,15Z) [Linolenoyl-CoA] [chloroplastMembrane] + [GL0201] DG(18:1(9Z)/16:2(7Z,10Z)), prokaryotic [chloroplastMembrane] + 0.462156 prot_G00913 [chloroplast] => Coenzyme A [chloroplast] + [GL0301] TG(16:2(7Z,10Z)_18:1(9Z)_18:3(9Z,12Z,15Z)) [plastoglobuli]
   Genes: ATN13_3G35910

87. phytyl ester synthase, EC 2.3.1.-
   [FA0705] CoA 18:3(9Z,12Z,15Z) [Linolenoyl-CoA] [chloroplastMembrane] + [GL0201] DG(18:2(9Z,12Z)/16:1(7Z)), prokaryotic [chloroplastMembrane] + 0.459512 prot_G00093 [chloroplast] => Coenzyme A [chloroplast] + [GL0301] TG(16:1(7Z)_18:2(9Z,12Z)_18:3(9Z,12Z,15Z)) [plastoglobuli]
   Genes: ATN13_1G51210

88. phytyl ester synthase, EC 2.3.1.-
   [FA0705] CoA 18:3(9Z,12Z,15Z) [Linolenoyl-CoA] [chloroplastMembrane] + [GL0201] DG(18:2(9Z,12Z)/16:1(7Z)), prokaryotic [chloroplastMembrane] + 0.462156 prot_G00913 [chloroplast] => Coenzyme A [chloroplast] + [GL0301] TG(16:1(7Z)_18:2(9Z,12Z)_18:3(9Z,12Z,15Z)) [plastoglobuli]
   Genes: ATN13_3G35910

89. phytyl ester synthase, EC 2.3.1.-
   [FA0705] CoA 18:3(9Z,12Z,15Z) [Linolenoyl-CoA] [chloroplastMembrane] + [GL0201] DG(18:2(9Z,12Z)/16:2(7Z,10Z)), prokaryotic [chloroplastMembrane] + 0.459512 prot_G00093 [chloroplast] => Coenzyme A [chloroplast] + [GL0301] TG(16:2(7Z,10Z)_18:2(9Z,12Z)_18:3(9Z,12Z,15Z)) [plastoglobuli]
   Genes: ATN13_1G51210

90. phytyl ester synthase, EC 2.3.1.-
   [FA0705] CoA 18:3(9Z,12Z,15Z) [Linolenoyl-CoA] [chloroplastMembrane] + [GL0201] DG(18:2(9Z,12Z)/16:2(7Z,10Z)), prokaryotic [chloroplastMembrane] + 0.462156 prot_G00913 [chloroplast] => Coenzyme A [chloroplast] + [GL0301] TG(16:2(7Z,10Z)_18:2(9Z,12Z)_18:3(9Z,12Z,15Z)) [plastoglobuli]
   Genes: ATN13_3G35910

91. phytyl ester synthase, EC 2.3.1.-
   [FA0705] CoA 18:3(9Z,12Z,15Z) [Linolenoyl-CoA] [chloroplastMembrane] + [GL0201] DG(18:2(9Z,12Z)/16:3(7Z,10Z,13Z)), prokaryotic [chloroplastMembrane] + 0.459512 prot_G00093 [chloroplast] => Coenzyme A [chloroplast] + [GL0301] TG(16:3(7Z,10Z,13Z)_18:2(9Z,12Z)_18:3(9Z,12Z,15Z)) [plastoglobuli]
   Genes: ATN13_1G51210

92. phytyl ester synthase, EC 2.3.1.-
   [FA0705] CoA 18:3(9Z,12Z,15Z) [Linolenoyl-CoA] [chloroplastMembrane] + [GL0201] DG(18:2(9Z,12Z)/16:3(7Z,10Z,13Z)), prokaryotic [chloroplastMembrane] + 0.462156 prot_G00913 [chloroplast] => Coenzyme A [chloroplast] + [GL0301] TG(16:3(7Z,10Z,13Z)_18:2(9Z,12Z)_18:3(9Z,12Z,15Z)) [plastoglobuli]
   Genes: ATN13_3G35910

93. phytyl ester synthase, EC 2.3.1.-
   [FA0705] CoA 18:3(9Z,12Z,15Z) [Linolenoyl-CoA] [chloroplastMembrane] + [GL0201] DG(18:3(9Z,12Z,15Z)/16:2(7Z,10Z)), prokaryotic [chloroplastMembrane] + 0.459512 prot_G00093 [chloroplast] => Coenzyme A [chloroplast] + [GL0301] TG(16:2(7Z,10Z)_18:3(9Z,12Z,15Z)_18:3(9Z,12Z,15Z)) [plastoglobuli]
   Genes: ATN13_1G51210

94. phytyl ester synthase, EC 2.3.1.-
   [FA0705] CoA 18:3(9Z,12Z,15Z) [Linolenoyl-CoA] [chloroplastMembrane] + [GL0201] DG(18:3(9Z,12Z,15Z)/16:2(7Z,10Z)), prokaryotic [chloroplastMembrane] + 0.462156 prot_G00913 [chloroplast] => Coenzyme A [chloroplast] + [GL0301] TG(16:2(7Z,10Z)_18:3(9Z,12Z,15Z)_18:3(9Z,12Z,15Z)) [plastoglobuli]
   Genes: ATN13_3G35910

95. phytyl ester synthase, EC 2.3.1.-
   [FA0705] CoA 18:3(9Z,12Z,15Z) [Linolenoyl-CoA] [chloroplastMembrane] + [GL0201] DG(18:3(9Z,12Z,15Z)/16:3(7Z,10Z,13Z)), prokaryotic [chloroplastMembrane] + 0.459512 prot_G00093 [chloroplast] => Coenzyme A [chloroplast] + [GL0301] TG(16:3(7Z,10Z,13Z)_18:3(9Z,12Z,15Z)_18:3(9Z,12Z,15Z)) [plastoglobuli]
   Genes: ATN13_1G51210

96. phytyl ester synthase, EC 2.3.1.-
   [FA0705] CoA 18:3(9Z,12Z,15Z) [Linolenoyl-CoA] [chloroplastMembrane] + [GL0201] DG(18:3(9Z,12Z,15Z)/16:3(7Z,10Z,13Z)), prokaryotic [chloroplastMembrane] + 0.462156 prot_G00913 [chloroplast] => Coenzyme A [chloroplast] + [GL0301] TG(16:3(7Z,10Z,13Z)_18:3(9Z,12Z,15Z)_18:3(9Z,12Z,15Z)) [plastoglobuli]
   Genes: ATN13_3G35910

97. phytyl ester synthase, EC 2.3.1.-
   [FA0705] CoA 18:3(9Z,12Z,15Z) [Linolenoyl-CoA] [chloroplastMembrane] + [GL0201] DG(18:1(9Z)_18:2(9Z,12Z)) [chloroplastMembrane] + 0.459512 prot_G00093 [chloroplast] => Coenzyme A [chloroplast] + [GL0301] TG(18:1(9Z)_18:2(9Z,12Z)_18:3(9Z,12Z,15Z)) [plastoglobuli]
   Genes: ATN13_1G51210

98. phytyl ester synthase, EC 2.3.1.-
   [FA0705] CoA 18:3(9Z,12Z,15Z) [Linolenoyl-CoA] [chloroplastMembrane] + [GL0201] DG(18:1(9Z)_18:2(9Z,12Z)) [chloroplastMembrane] + 0.462156 prot_G00913 [chloroplast] => Coenzyme A [chloroplast] + [GL0301] TG(18:1(9Z)_18:2(9Z,12Z)_18:3(9Z,12Z,15Z)) [plastoglobuli]
   Genes: ATN13_3G35910

99. phytyl ester synthase, EC 2.3.1.-
   [FA0706] 16:0-acp [Hexadecanoyl-[acyl-carrier-protein]] [chloroplast] + [GL0201] DG(18:3(9Z,12Z,15Z)/16:2(7Z,10Z)), prokaryotic [chloroplastMembrane] + 0.459512 prot_G00093 [chloroplast] => holo-[acyl-carrier-protein] [chloroplast] + [GL0301] TG(16:0_16:2(7Z,10Z)_18:3(9Z,12Z,15Z)) [plastoglobuli]
   Genes: ATN13_1G51210

100. phytyl ester synthase, EC 2.3.1.-
   [FA0706] 16:0-acp [Hexadecanoyl-[acyl-carrier-protein]] [chloroplast] + [GL0201] DG(18:3(9Z,12Z,15Z)/16:2(7Z,10Z)), prokaryotic [chloroplastMembrane] + 0.462156 prot_G00913 [chloroplast] => holo-[acyl-carrier-protein] [chloroplast] + [GL0301] TG(16:0_16:2(7Z,10Z)_18:3(9Z,12Z,15Z)) [plastoglobuli]
   Genes: ATN13_3G35910

101. phytyl ester synthase, EC 2.3.1.-
   [FA0705] CoA 18:3(9Z,12Z,15Z) [Linolenoyl-CoA] [chloroplastMembrane] + [GL0201] DG(18:2(9Z,12Z)/18:2(9Z,12Z)) [chloroplastMembrane] + 0.459512 prot_G00093 [chloroplast] => Coenzyme A [chloroplast] + [GL0301] TG(18:2(9Z,12Z)_18:2(9Z,12Z)_18:3(9Z,12Z,15Z)) [plastoglobuli]
   Genes: ATN13_1G51210

102. phytyl ester synthase, EC 2.3.1.-
   [FA0705] CoA 18:3(9Z,12Z,15Z) [Linolenoyl-CoA] [chloroplastMembrane] + [GL0201] DG(18:2(9Z,12Z)/18:2(9Z,12Z)) [chloroplastMembrane] + 0.462156 prot_G00913 [chloroplast] => Coenzyme A [chloroplast] + [GL0301] TG(18:2(9Z,12Z)_18:2(9Z,12Z)_18:3(9Z,12Z,15Z)) [plastoglobuli]
   Genes: ATN13_3G35910

103. phytyl ester synthase, EC 2.3.1.-
   [FA0705] CoA 18:3(9Z,12Z,15Z) [Linolenoyl-CoA] [chloroplastMembrane] + [GL0201] DG(18:3(9Z,12Z,15Z)/18:3(9Z,12Z,15Z)) [chloroplastMembrane] + 0.459512 prot_G00093 [chloroplast] => Coenzyme A [chloroplast] + [GL0301] TG(18:3(9Z,12Z,15Z)/18:3(9Z,12Z,15Z)/18:3(9Z,12Z,15Z)) [plastoglobuli]
   Genes: ATN13_1G51210